One subsystem of ibsu1147_bigg (kagekageyamayama/B.subtillis-EPS-GEM), a genome-scale metabolic model of Bacillus subtilis subsp. subtilis str. 168: 17 reactions and 17 genes.
The model file names no subsystems; reactions are grouped by the subsystem or pathway that their identifiers have in BiGG, VMH, KEGG or MetaCyc, so a group may be only a fragment of its pathway.

1. Threonine dehydratase biosynthetic (EC 4.3.1.19)
   L-Threonine → 2-Oxobutanoate + NH3  (cytosol)
   Genes: ilvA [BSU21770]

2. Leucine dehydrogenase (EC 1.4.1.9)
   H2O + L-Leucine + NAD+ ⇌ 4-Methyl-2-oxopentanoate + H+ + NADH + NH3  (cytosol)
   Genes: bcd [BSU24080]

3. Branched-chain amino acid aminotransferase (EC 2.6.1.42)
   2-Oxoglutarate + L-Leucine → 4-Methyl-2-oxopentanoate + L-Glutamate  (cytosol)
   Genes: ilvE [BSU02390] or ilvK [BSU38550]

4. Branched-chain amino acid aminotransferase (EC 2.6.1.42)
   2-Oxoglutarate + L-Valine ⇌ 3-Methyl-2-oxobutanoic acid + L-Glutamate  (cytosol)
   Genes: ilvE [BSU02390] or ilvK [BSU38550]

5. 2-isopropylmalate synthase (EC 2.3.3.13)
   3-Methyl-2-oxobutanoic acid + Acetyl-CoA + H2O → (2S)-2-Isopropylmalate + CoA + H+  (cytosol)
   Genes: leuA [BSU28280]

6. 3-isopropylmalate dehydratase small subunit (EC 4.2.1.33);3-isopropylmalate dehydratase large subunit (EC 4.2.1.33)(BSU28260)
   (2S)-2-Isopropylmalate ⇌ 2-Isopropylmaleate + H2O  (cytosol)
   Genes: leuC [BSU28260] or leuD [BSU28250]

7. 3-isopropylmalate dehydratase small subunit (EC 4.2.1.33);3-isopropylmalate dehydratase large subunit (EC 4.2.1.33)(BSU28260)
   (2R,3S)-3-Isopropylmalate ⇌ 2-Isopropylmaleate + H2O  (cytosol)
   Genes: leuD [BSU28250] and leuC [BSU28260]

8. Leucine dehydrogenase (EC 1.4.1.9)
   H2O + NAD+ + L-Valine ⇌ 3-Methyl-2-oxobutanoic acid + H+ + NADH + NH3  (cytosol)
   Genes: bcd [BSU24080]

9. Branched-chain amino acid aminotransferase (EC 2.6.1.42)
   2-Oxoglutarate + L-Isoleucine → (S)-3-Methyl-2-oxopentanoic acid + L-Glutamate  (cytosol)
   Genes: ilvE [BSU02390] or ilvK [BSU38550]

10. Methylcrotonyl-CoA carboxylase carboxyl transferase subunit (EC 6.4.1.4);Biotin carboxylase of methylcrotonyl-CoA carboxylase (EC 6.3.4.14)(BSU18240);Biotin carboxyl carrier protein of methylcrotonyl-CoA carboxylase(Bsu1823a)
   3-Methylcrotonyl-CoA + ATP + HCO3- → 3-Methylglutaconyl-CoA + ADP + H+ + Orthophosphate  (cytosol)
   Genes: ldeE [BSU18210] and Bsu1823a and ldeHA [BSU18240]

11. Enoyl-CoA hydratase (EC 4.2.1.17);enoyl-CoA hydratase(BSU17160);enoyl-CoA hydratase(BSU09880)
   (2S,3S)-3-Hydroxy-2-methylbutanoyl-CoA ⇌ 2-Methylbut-2-enoyl-CoA + H2O  (cytosol)
   Genes: fadB [BSU28540] or pksH [BSU17160] or yhaR [BSU09880]

12. 3-isopropylmalate dehydrogenase (EC 1.1.1.85)
   (2R,3S)-3-Isopropylmalate + NAD+ ⇌ (2S)-2-Isopropyl-3-oxosuccinate + H+ + NADH  (cytosol)
   Genes: leuB [BSU28270]

13. 2-Oxo-4-methyl-3-carboxypentanoate decarboxylation, EC 1.1.1.85
   (2S)-2-Isopropyl-3-oxosuccinate + H+ → 4-Methyl-2-oxopentanoate + CO2  (cytosol)

14. Dihydroxy-acid dehydratase (EC 4.2.1.9)
   2,3-Dihydroxy-3-methylbutanoate → 3-Methyl-2-oxobutanoic acid + H2O  (cytosol)
   Genes: ilvD [BSU21870]

15. Dihydroxy-acid dehydratase (EC 4.2.1.9)
   2,3-Dihydroxy-3-methylpentanoate → (S)-3-Methyl-2-oxopentanoic acid + H2O  (cytosol)
   Genes: ilvD [BSU21870]

16. Butyryl-CoA dehydrogenase (EC 1.3.99.2)
   2 2-Methylpropanoyl-CoA + Oxygen → 2 2-Methylprop-2-enoyl-CoA + 2 H2O  (cytosol)
   Genes: mmgC [BSU24150]

17. Enoyl-CoA hydratase (EC 4.2.1.17);enoyl-CoA hydratase(BSU17160);enoyl-CoA hydratase(BSU09880)
   2-Methylprop-2-enoyl-CoA + H2O ⇌ (S)-3-Hydroxyisobutyryl-CoA  (cytosol)
   Genes: fadB [BSU28540] or pksH [BSU17160] or yhaR [BSU09880] or pksI [BSU17170]

Genes: ilvA, bcd, ilvE, ilvK, leuA, leuC, leuD, ldeE, Bsu1823a, ldeHA, fadB, pksH, yhaR, pksI, leuB, ilvD, mmgC

Subsystem: Valine, leucine, and isoleucine metabolism